AGORA 1.03 Enterococcus gallinarum EG2: Peptide metabolism
Organism: Enterococcus gallinarum EG2
18 reactions and 6 genes.

1. Hydrolysis of L-alanyl-L-aspartate
   L-alanyl-L-aspartate + H2O <-> L-alanine + L-aspartate(1-)  (cytosol)
   Genes: ((g.2381.peg.316 or g.2381.peg.231)) or ((g.2381.peg.2654 or g.2381.peg.2812)) or ((g.2381.peg.1301)) or ((g.2381.peg.49 or g.2381.peg.1301))

2. Hydrolysis of L-alanyl-L-glutamine
   L-alanyl-L-glutamine + H2O <-> L-alanine + L-glutamine  (cytosol)
   Genes: ((g.2381.peg.231 or g.2381.peg.316)) or ((g.2381.peg.2812 or g.2381.peg.2654)) or ((g.2381.peg.1301)) or ((g.2381.peg.49 or g.2381.peg.1301))

3. Hydrolysis of L-alanyl-L-glutamate
   L-alanyl-L-glutamate + H2O <-> L-alanine + L-glutamate(1-)  (cytosol)
   Genes: ((g.2381.peg.316 or g.2381.peg.231)) or ((g.2381.peg.2654 or g.2381.peg.2812)) or ((g.2381.peg.1301)) or ((g.2381.peg.49 or g.2381.peg.1301))

4. Hydrolysis of L-alanylglycine
   L-alanylglycine + H2O <-> L-alanine + Glycine  (cytosol)
   Genes: ((g.2381.peg.316 or g.2381.peg.231)) or ((g.2381.peg.2812 or g.2381.peg.2654)) or ((g.2381.peg.1301)) or ((g.2381.peg.49 or g.2381.peg.1301))

5. Hydrolysis of L-alanyl-L-histidine
   L-alanyl-L-histidine + H2O <-> L-alanine + L-histidine  (cytosol)
   Genes: ((g.2381.peg.231 or g.2381.peg.316)) or ((g.2381.peg.2812 or g.2381.peg.2654)) or ((g.2381.peg.1301)) or ((g.2381.peg.1301 or g.2381.peg.49))

6. Hydrolysis of L-alanyl-L-leucine
   L-alanyl-L-leucine + H2O <-> L-alanine + L-leucine  (cytosol)
   Genes: ((g.2381.peg.316 or g.2381.peg.231)) or ((g.2381.peg.2812 or g.2381.peg.2654)) or ((g.2381.peg.1301)) or ((g.2381.peg.1301 or g.2381.peg.49))

7. Hydrolysis of L-alanyl-L-threonine
   L-alanyl-L-threonine + H2O <-> L-alanine + L-threonine  (cytosol)
   Genes: ((g.2381.peg.231 or g.2381.peg.316)) or ((g.2381.peg.2812 or g.2381.peg.2654)) or ((g.2381.peg.1301)) or ((g.2381.peg.1301 or g.2381.peg.49))

8. Hydrolysis of L-methionyl-L-alanine
   H2O + L-methionyl-L-alanine <-> L-alanine + L-methionine  (cytosol)
   Genes: ((g.2381.peg.316 or g.2381.peg.231)) or ((g.2381.peg.2812 or g.2381.peg.2654)) or ((g.2381.peg.1301)) or ((g.2381.peg.1301 or g.2381.peg.49))

9. Hydrolysis of Glycyl-L-methionine
   Glycyl-L-methionine + H2O <-> Glycine + L-methionine  (cytosol)
   Genes: ((g.2381.peg.231 or g.2381.peg.316)) or ((g.2381.peg.2654 or g.2381.peg.2812)) or ((g.2381.peg.1301)) or ((g.2381.peg.1301 or g.2381.peg.49))

10. Hydrolysis of Glycyl-L-asparagine
   Glycyl-L-asparagine + H2O <-> L-asparagine + Glycine  (cytosol)
   Genes: ((g.2381.peg.231 or g.2381.peg.316)) or ((g.2381.peg.2812 or g.2381.peg.2654)) or ((g.2381.peg.1301)) or ((g.2381.peg.49 or g.2381.peg.1301))

11. Hydrolysis of Glycyl-L-aspartate
   Glycyl-L-aspartate + H2O <-> L-aspartate(1-) + Glycine  (cytosol)
   Genes: ((g.2381.peg.231 or g.2381.peg.316)) or ((g.2381.peg.2654 or g.2381.peg.2812)) or ((g.2381.peg.1301)) or ((g.2381.peg.1301 or g.2381.peg.49))

12. Hydrolysis of Glycyl-L-glutamine
   Glycyl-L-glutamine + H2O <-> L-glutamine + Glycine  (cytosol)
   Genes: ((g.2381.peg.316 or g.2381.peg.231)) or ((g.2381.peg.2812 or g.2381.peg.2654)) or ((g.2381.peg.1301)) or ((g.2381.peg.1301 or g.2381.peg.49))

13. Hydrolysis of Glycyl-L-glutamate
   Glycyl-L-glutamate + H2O <-> L-glutamate(1-) + Glycine  (cytosol)
   Genes: ((g.2381.peg.316 or g.2381.peg.231)) or ((g.2381.peg.2654 or g.2381.peg.2812)) or ((g.2381.peg.1301)) or ((g.2381.peg.49 or g.2381.peg.1301))

14. Hydrolysis of Glycylleucine, EC 3.4.11.2
   Glycylleucine + H2O <-> Glycine + L-leucine  (cytosol)
   Genes: ((g.2381.peg.231 or g.2381.peg.316)) or ((g.2381.peg.2812 or g.2381.peg.2654)) or ((g.2381.peg.1301)) or ((g.2381.peg.1301 or g.2381.peg.49))

15. Hydrolysis of Glycylphenylalanine, EC 3.4.11.2, 3.4.13
   Glycylphenylalanine + H2O <-> Glycine + L-phenylalanine  (cytosol)
   Genes: ((g.2381.peg.231 or g.2381.peg.316)) or ((g.2381.peg.2654 or g.2381.peg.2812)) or ((g.2381.peg.1301)) or ((g.2381.peg.49 or g.2381.peg.1301))

16. Hydrolysis of Prolylglycine, EC 3.4.13.18
   Glycylproline + H2O <-> Glycine + L-proline  (cytosol)
   Genes: ((g.2381.peg.231 or g.2381.peg.316)) or ((g.2381.peg.2654 or g.2381.peg.2812)) or ((g.2381.peg.1301)) or ((g.2381.peg.49 or g.2381.peg.1301))

17. Hydrolysis of Glycyl-L-tyrosine
   Glycyl-L-tyrosine + H2O <-> Glycine + L-tyrosine  (cytosol)
   Genes: ((g.2381.peg.231 or g.2381.peg.316)) or ((g.2381.peg.2812 or g.2381.peg.2654)) or ((g.2381.peg.1301)) or ((g.2381.peg.1301 or g.2381.peg.49))

18. Gly-Cys aminopeptidase
   Gly-Cys + H2O -> L-cysteine + Glycine  (cytosol)
   Genes: ((g.2381.peg.316 or g.2381.peg.231)) or ((g.2381.peg.2812 or g.2381.peg.2654)) or ((g.2381.peg.1301)) or ((g.2381.peg.49 or g.2381.peg.1301))

Genes: g.2381.peg.316, g.2381.peg.231, g.2381.peg.2654, g.2381.peg.2812, g.2381.peg.1301, g.2381.peg.49